Phosphatidylcholine Biosynthesis PC(18:3(6Z,9Z,12Z)/18:3(9Z,12Z,15Z)) (SMP0086969, PW087988)

Organism: Rattus norvegicus
Category: Metabolite Pathway / Metabolic
Propagated by homology from PW015357

Summary:
Phosphatidylcholines (PC) are a class of phospholipids that incorporate a phosphocholine headgroup into a diacylglycerol backbone. They are the most abundant phospholipid in eukaryotic cell membranes and has both structural and signalling roles. In eukaryotes, there exist two phosphatidylcholine biosynthesis pathways: the Kennedy pathway and the methylation pathway. The Kennedy pathway begins with the direct phosphorylation of free choline into phosphocholine followed by conversion into CDP-choline and subsequently phosphatidylcholine. It is the major synthesis route in animals. The methylation pathway involves the 3 successive methylations of phosphatidylethanolamine to form phosphatidylcholine. The first reaction of the Kennedy pathway involves the cytosol-localized enzyme choline/ethanolamine kinase catalyzing the conversion of choline into phosphocholine. Second, choline-phosphate cytidylyltransferase, localized to the endoplasmic reticulum membrane, catalyzes the conversion of phosphocholine to CDP-choline. Last, choline/ethanolaminephosphotransferase catalyzes phosphatidylcholine biosynthesis from CDP-choline. It requires either magnesium or manganese ions as cofactors. A parallel Kennedy pathway forms phosphatidylethanolamine from ethanolamine - the only difference being a different enzyme, ethanolamine-phosphate cytidylyltransferase, catalyzing the second step. Phosphatidylethanolamine is also synthesized from phosphatidylserine in the mitochondrial membrane by phosphatidylserine decarboxylase. Phosphatidylethanolamine funnels into the methylation pathway in which phosphatidylethanolamine N-methyltransferase (PEMT) then catalyzes three sequential N-methylation steps to convert phosphatidylethanolamine to phosphatidylcholine. PEMT uses S-adenosyl-L-methionine as a methyl donor.

Proteins:
Phosphatidylethanolamine N-methyltransferase (Pemt, Q08388); Phosphatidylserine decarboxylase proenzyme, mitochondrial (Pisd, D3ZAW2); Choline-phosphate cytidylyltransferase A (Pcyt1a, P19836); Ethanolamine-phosphate cytidylyltransferase (Pcyt2, O88637); Choline kinase alpha (Chka, Q01134); Cholinephosphotransferase 1 (Chpt1, Q66H21)

Metabolites:
Adenosine diphosphate; Adenosine triphosphate; CDP-Choline; CDP-Ethanolamine; Carbon dioxide; Choline; Cytidine monophosphate; Cytidine triphosphate; DG(18:3(6Z,9Z,12Z)/18:3(9Z,12Z,15Z)/0:0); Ethanolamine; Hydrogen Ion; O-Phosphoethanolamine; PC(18:3(6Z,9Z,12Z)/18:3(9Z,12Z,15Z)); PE(18:3(6Z,9Z,12Z)/18:3(9Z,12Z,15Z)); PE-NMe(18:3(6Z,9Z,12Z)/18:3(9Z,12Z,15Z)); PE-NMe2(18:3(6Z,9Z,12Z)/18:3(9Z,12Z,15Z)); PS(18:3(6Z,9Z,12Z)/18:3(9Z,12Z,15Z)); Phosphorylcholine; Pyrophosphate; S-Adenosylhomocysteine; S-Adenosylmethionine

Reactions:
1. PS(18:3(6Z,9Z,12Z)/18:3(9Z,12Z,15Z)) => PE(18:3(6Z,9Z,12Z)/18:3(9Z,12Z,15Z)) + Carbon dioxide; catalysed by Phosphatidylserine decarboxylase proenzyme, mitochondrial (Pisd)
2. Transport: PE(18:3(6Z,9Z,12Z)/18:3(9Z,12Z,15Z)) [Endoplasmic Reticulum Membrane] => PE(18:3(6Z,9Z,12Z)/18:3(9Z,12Z,15Z)) [Mitochondrial membrane]
3. Transport: PE(18:3(6Z,9Z,12Z)/18:3(9Z,12Z,15Z)) [Mitochondrial Inner Membrane] => PE(18:3(6Z,9Z,12Z)/18:3(9Z,12Z,15Z)) [Mitochondrial membrane]
4. PE(18:3(6Z,9Z,12Z)/18:3(9Z,12Z,15Z)) + S-Adenosylmethionine => S-Adenosylhomocysteine + PE-NMe(18:3(6Z,9Z,12Z)/18:3(9Z,12Z,15Z)); catalysed by Phosphatidylethanolamine N-methyltransferase (Pemt)
5. PE-NMe(18:3(6Z,9Z,12Z)/18:3(9Z,12Z,15Z)) + S-Adenosylmethionine => S-Adenosylhomocysteine + PE-NMe2(18:3(6Z,9Z,12Z)/18:3(9Z,12Z,15Z)); catalysed by Phosphatidylethanolamine N-methyltransferase (Pemt); EC 2.1.1.71
6. PE-NMe2(18:3(6Z,9Z,12Z)/18:3(9Z,12Z,15Z)) + S-Adenosylmethionine => S-Adenosylhomocysteine + PC(18:3(6Z,9Z,12Z)/18:3(9Z,12Z,15Z)); catalysed by Phosphatidylethanolamine N-methyltransferase (Pemt); EC 2.1.1.71
7. Transport: PC(18:3(6Z,9Z,12Z)/18:3(9Z,12Z,15Z)) [Endoplasmic Reticulum Membrane] => PC(18:3(6Z,9Z,12Z)/18:3(9Z,12Z,15Z)) [Mitochondrial membrane]
8. Ethanolamine + Adenosine triphosphate => Adenosine diphosphate + Hydrogen Ion + O-Phosphoethanolamine; catalysed by Choline/ethanolamine kinase (Chka); EC 2.7.1.82
9. Cytidine triphosphate + O-Phosphoethanolamine => CDP-Ethanolamine + Pyrophosphate; catalysed by Ethanolamine-phosphate cytidylyltransferase (Pcyt2); EC 2.7.7.14
10. CDP-Ethanolamine + DG(18:3(6Z,9Z,12Z)/18:3(9Z,12Z,15Z)/0:0) => Cytidine monophosphate + PE(18:3(6Z,9Z,12Z)/18:3(9Z,12Z,15Z)); catalysed by Cholinephosphotransferase 1 (Chpt1)
11. Choline + Adenosine triphosphate => Adenosine diphosphate + Phosphorylcholine; catalysed by Choline/ethanolamine kinase (Chka)
12. Cytidine triphosphate + Phosphorylcholine => CDP-Choline + Pyrophosphate; catalysed by Choline-phosphate cytidylyltransferase (Pcyt1a); EC 2.7.7.15
13. DG(18:3(6Z,9Z,12Z)/18:3(9Z,12Z,15Z)/0:0) + CDP-Choline => Cytidine monophosphate + Hydrogen Ion + PC(18:3(6Z,9Z,12Z)/18:3(9Z,12Z,15Z)); catalysed by Cholinephosphotransferase 1 (Chpt1)

References:
PMID 10493918, PMID 15489334, PMID 22673903, PMID 2166941, PMID 8381041